Pathway: Biosynthesis of secondary metabolites - Planococcus halotolerans (part 2 of 2)
KEGG pathway play01110
Organism: Planococcus halotolerans (Prokaryotes > Bacteria > Bacilli > Planococcus)
Genes are placed on KEGG's reference pathway by orthology. The organism may not use every step.
Only part of this genome's gene assignments is listed here.

Further reactions
- Acetyl-CoA <=> Malonyl-CoA. ATP + Acetyl-CoA + HCO3- <=> ADP + Orthophosphate + Malonyl-CoA (R00742, EC 6.4.1.2). Catalysed by acetyl-CoA carboxylase, biotin carboxylase subunit: DNR44_009750, accC (DNR44_012810); acetyl-CoA carboxylase carboxyl transferase subunit alpha: accA (DNR44_014115); acetyl-CoA carboxylase carboxyl transferase subunit beta: DNR44_014120; acetyl-CoA carboxylase biotin carboxyl carrier protein: accB (DNR44_012815).
- Acetaldehyde <=> Acetate. Acetaldehyde + NAD+ + H2O <=> Acetate + NADH + H+ (R00710, EC 1.2.1.3). Catalysed by aldehyde dehydrogenase (NAD+): DNR44_009275.
- Acetate <=> Acetyl-CoA. ATP + Acetate + CoA <=> AMP + Diphosphate + Acetyl-CoA (R00235, EC 6.2.1.1). Catalysed by acetyl-CoA synthetase: DNR44_014215, acsA (DNR44_014280).
- Propanoyl-CoA + Acetyl-CoA <=> 2-Methylacetoacetyl-CoA. Propanoyl-CoA + Acetyl-CoA <=> CoA + 2-Methylacetoacetyl-CoA (R00927, EC 2.3.1.16). Catalysed by acetyl-CoA acyltransferase: DNR44_001095, DNR44_014990.
- Acetaldehyde <=> Acetate. Acetaldehyde + NADP+ + H2O <=> Acetate + NADPH + H+ (R00711, EC 1.2.1.-). Catalysed by aldehyde dehydrogenase: DNR44_006465.
- Malonyl-CoA <=> Dodecanoyl-[acyl-carrier protein]. Malonyl-CoA + Acetyl-CoA <=> Dodecanoyl-[acyl-carrier protein] (R11671). Catalysed by 3-oxoacyl-[acyl-carrier protein] reductase: DNR44_001520, DNR44_005875, fabG (DNR44_010415), DNR44_010695, DNR44_011745, DNR44_016605; enoyl-[acyl-carrier protein] reductase I: fabI (DNR44_009210); [acyl-carrier-protein] S-malonyltransferase: fabD.
- L-Aspartate <=> Oxaloacetate. L-Aspartate + 2-Oxoglutarate <=> Oxaloacetate + L-Glutamate (R00355, EC 2.6.1.1). Catalysed by aspartate aminotransferase: DNR44_011240.
- Oxaloacetate <=> Phosphoenolpyruvate. ATP + Oxaloacetate <=> ADP + Phosphoenolpyruvate + CO2 (R00341, EC 4.1.1.49). Catalysed by phosphoenolpyruvate carboxykinase (ATP): pckA (DNR44_014480).
- Pyruvate <=> Phosphoenolpyruvate. ATP + Pyruvate <=> ADP + Phosphoenolpyruvate (R00200, EC 2.7.1.40). Catalysed by pyruvate kinase: pyk (DNR44_014105).
- Pyruvate <=> Acetyl-CoA. Pyruvate + CoA + NAD+ <=> Acetyl-CoA + CO2 + NADH + H+ (R00209, EC 1.2.1.104). Catalysed by pyruvate dehydrogenase E1 component subunit alpha: pdhA (DNR44_009530); pyruvate dehydrogenase E1 component subunit beta: DNR44_009535; dihydrolipoyl dehydrogenase: lpdA; pyruvate dehydrogenase E2 component (dihydrolipoyllysine-residue acetyltransferase): DNR44_009540.
- L-Tyrosine <=> 3-(4-Hydroxyphenyl)pyruvate. L-Tyrosine + 2-Oxoglutarate <=> 3-(4-Hydroxyphenyl)pyruvate + L-Glutamate (R00734, EC 2.6.1.1, 2.6.1.9). Catalysed by aspartate aminotransferase: DNR44_011240; histidinol-phosphate aminotransferase: DNR44_002090.
- Dimethylallyl diphosphate <=> tRNA containing 6-isopentenyladenosine. Dimethylallyl diphosphate + tRNA adenine <=> Diphosphate + tRNA containing 6-isopentenyladenosine (R01122, EC 2.5.1.75). Catalysed by tRNA dimethylallyltransferase: miaA (DNR44_010770).
- Dimethylallyl diphosphate <=> 1-Hydroxy-2-methyl-2-butenyl 4-diphosphate. Dimethylallyl diphosphate + 2 Oxidized ferredoxin + H2O <=> 1-Hydroxy-2-methyl-2-butenyl 4-diphosphate + 2 Reduced ferredoxin + 2 H+ (R08210, EC 1.17.7.4). Catalysed by 4-hydroxy-3-methylbut-2-en-1-yl diphosphate reductase: DNR44_013025.
- Menaquinone <=> Menaquinol. Menaquinone + H+ + NADH <=> Menaquinol + NAD+ (R02964, EC 1.6.5.2). Catalysed by NAD(P)H dehydrogenase (quinone): wrbA (DNR44_001245); NAD(P)H dehydrogenase (quinone): DNR44_017105.
- Phylloquinol <=> Phylloquinone. Phylloquinone + NADH + H+ <=> Phylloquinol + NAD+ (R03816, EC 1.6.5.2). Catalysed by NAD(P)H dehydrogenase (quinone): wrbA; NAD(P)H dehydrogenase (quinone): DNR44_017105.
- Diacetyl <=> (S)-Acetoin. Diacetyl + NADH + H+ <=> (S)-Acetoin + NAD+ (R09078, EC 1.1.1.304). Catalysed by meso-butanediol dehydrogenase / (S,S)-butanediol dehydrogenase / diacetyl reductase: DNR44_003865.
- L-Valine <=> 3-Methyl-2-oxobutanoic acid. L-Valine + H2O + NAD+ <=> 3-Methyl-2-oxobutanoic acid + Ammonia + NADH + H+ (R01434, EC 1.4.1.9). Catalysed by leucine dehydrogenase: DNR44_012730.
- L-Isoleucine <=> (S)-3-Methyl-2-oxopentanoic acid. L-Isoleucine + NAD+ + H2O <=> (S)-3-Methyl-2-oxopentanoic acid + Ammonia + NADH + H+ (R02196, EC 1.4.1.9). Catalysed by leucine dehydrogenase: DNR44_012730.
- 2-Oxoglutarate <=> Succinyl-CoA. 2-Oxoglutarate + CoA + NAD+ <=> Succinyl-CoA + CO2 + NADH + H+ (R08549, EC 1.2.1.105). Catalysed by 2-oxoglutarate dehydrogenase E1 component: DNR44_011550; dihydrolipoyl dehydrogenase: lpdA; 2-oxoglutarate dehydrogenase E2 component (dihydrolipoamide succinyltransferase): odhB (DNR44_011555).
- L-Glutamate <=> 2-Oxoglutarate. 2 L-Glutamate + NADP+ <=> L-Glutamine + 2-Oxoglutarate + NADPH + H+ (R00114, EC 1.4.1.13). Catalysed by glutamate synthase (NADPH) large chain: gltB (DNR44_006345); glutamate synthase (NADPH) small chain: gltD (DNR44_006350).
- L-Glutamate <=> L-Glutamyl 5-phosphate. ATP + L-Glutamate <=> ADP + L-Glutamyl 5-phosphate (R00239, EC 2.7.2.11). Catalysed by glutamate 5-kinase: proB (DNR44_004010), proB (DNR44_004015).
- Uroporphyrinogen I <=> Coproporphyrinogen I. Uroporphyrinogen I <=> Coproporphyrinogen I + 4 CO2 (R04972, EC 4.1.1.37). Catalysed by uroporphyrinogen decarboxylase: hemE.
- Coproporphyrinogen III <=> Coproporphyrin III. Coproporphyrinogen III + 3 Oxygen <=> Coproporphyrin III + 3 Hydrogen peroxide (R04178, EC 1.3.3.15). Catalysed by protoporphyrinogen/coproporphyrinogen III oxidase: DNR44_002005.
- Heme <=> Heme O. Heme + H2O + trans,trans-Farnesyl diphosphate <=> Heme O + Diphosphate (R07411, EC 2.5.1.141). Catalysed by heme o synthase: DNR44_001645, DNR44_009635.
- Heme O <=> Heme A. Heme O + H2O + 2 Acceptor <=> Heme A + 2 Reduced acceptor (R07412, EC 1.17.99.9). Catalysed by heme a synthase: DNR44_009630.
- Heme <=> 5-Oxo-delta-bilirubin. Heme + 5 Reduced acceptor + 4 Oxygen <=> 5-Oxo-delta-bilirubin + Fe2+ + Formaldehyde + 5 Acceptor + 4 H2O (R10468, EC 1.14.99.48). Catalysed by heme oxygenase (staphylobilin-producing): DNR44_001150.
- 3-Phospho-D-glycerate <=> 3-Phospho-D-glyceroyl phosphate. ATP + 3-Phospho-D-glycerate <=> ADP + 3-Phospho-D-glyceroyl phosphate (R01512, EC 2.7.2.3). Catalysed by phosphoglycerate kinase: pgk (DNR44_015085).
- 3-Phospho-D-glycerate <=> 3-Phosphonooxypyruvate. 3-Phospho-D-glycerate + NAD+ <=> 3-Phosphonooxypyruvate + NADH + H+ (R01513, EC 1.1.1.95). Catalysed by D-3-phosphoglycerate dehydrogenase / 2-oxoglutarate reductase: DNR44_005415, DNR44_005630, DNR44_005690, DNR44_006840.
- L-Serine <=> Pyruvate. L-Serine <=> Pyruvate + Ammonia (R00220, EC 4.3.1.17, 4.3.1.19). Catalysed by L-serine dehydratase: sdaAB (DNR44_010385), sdaAA (DNR44_010390); threonine dehydratase: DNR44_003020.
- L-Serine <=> O-Phospho-L-serine. O-Phospho-L-serine + H2O <=> L-Serine + Orthophosphate (R00582, EC 3.1.3.3). Catalysed by phosphoserine phosphatase: DNR44_006845.
- L-Cystathionine <=> L-Cysteine. L-Cystathionine + H2O <=> L-Cysteine + Ammonia + 2-Oxobutanoate (R01001, EC 4.4.1.1). Catalysed by cystathionine gamma-lyase / homocysteine desulfhydrase: DNR44_007335.
- L-Cystathionine <=> L-Homocysteine. L-Cystathionine + H2O <=> L-Homocysteine + Ammonia + Pyruvate (R01286, EC 4.4.1.13). Catalysed by cysteine-S-conjugate beta-lyase: metC (DNR44_017155); cysteine-S-conjugate beta-lyase: DNR44_014745.
- 2-(2'-Methylthio)ethylmalic acid <=> 3-(2'-Methylthio)ethylmalic acid (R08620, EC 4.2.1.170). Catalysed by 3-isopropylmalate/(R)-2-methylmalate dehydratase large subunit: leuC.
- 2-Oxo-5-methylthiopentanoic acid <=> Homomethionine. 2-Oxo-5-methylthiopentanoic acid + L-Amino acid <=> Homomethionine + 2-Oxo acid (R08622, EC 2.6.1.-). Catalysed by branched-chain amino acid aminotransferase: ilvE.
- D-Glycerate <=> 2-Phospho-D-glycerate. D-Glycerate + ATP <=> 2-Phospho-D-glycerate + ADP (R08572, EC 2.7.1.165). Catalysed by glycerate 2-kinase: DNR44_011875.
- 2-Phospho-D-glycerate <=> Phosphoenolpyruvate. 2-Phospho-D-glycerate <=> Phosphoenolpyruvate + H2O (R00658, EC 4.2.1.11). Catalysed by enolase 1/2/3: DNR44_015070.
- 2-Phospho-D-glycerate <=> 3-Phospho-D-glycerate (R01518, EC 5.4.2.11, 5.4.2.12). Catalysed by 2,3-bisphosphoglycerate-dependent phosphoglycerate mutase: DNR44_006710; 2,3-bisphosphoglycerate-independent phosphoglycerate mutase: DNR44_015075; 2,3-bisphosphoglycerate-dependent phosphoglycerate mutase: DNR44_004165.
- Ammonia <=> L-Glutamine. L-Glutamine + H2O <=> L-Glutamate + Ammonia (R00256, EC 3.5.1.2, 6.3.5.5). Catalysed by glutaminase: DNR44_006960; carbamoyl-phosphate synthase large subunit: carB; carbamoyl-phosphate synthase small subunit: DNR44_003370, carA; phosphoribosylformylglycinamidine synthase subunit PurQ / glutaminase: purQ (DNR44_016040).
- L-Proline <=> (S)-1-Pyrroline-5-carboxylate. L-Proline + NAD+ <=> (S)-1-Pyrroline-5-carboxylate + NADH + H+ (R01248, EC 1.5.1.2). Catalysed by pyrroline-5-carboxylate reductase: proC (DNR44_012640).
- L-Proline <=> (S)-1-Pyrroline-5-carboxylate. L-Proline + NADP+ <=> (S)-1-Pyrroline-5-carboxylate + NADPH + H+ (R01251, EC 1.5.1.2). Catalysed by pyrroline-5-carboxylate reductase: proC.
- L-Proline <=> (S)-1-Pyrroline-5-carboxylate. L-Proline + Quinone <=> (S)-1-Pyrroline-5-carboxylate + Hydroquinone (R01253, EC 1.5.5.2). Catalysed by proline dehydrogenase: DNR44_001935.
- ATP + Glycerol <=> ADP + sn-Glycerol 3-phosphate (R00847, EC 2.7.1.30). Catalysed by glycerol kinase: glpK (DNR44_005825), glpK (DNR44_005840), glpK (DNR44_010755).
- Links D-Glyceraldehyde and D-Glycerate. D-Glyceraldehyde + NAD+ + H2O <=> D-Glycerate + NADH + H+ (R01752, EC 1.2.1.3). Catalysed by aldehyde dehydrogenase (NAD+): DNR44_009275.
- CDP-diacylglycerol <=> Phosphatidylserine. CDP-diacylglycerol + L-Serine <=> CMP + Phosphatidylserine (R01800, EC 2.7.8.8). Catalysed by CDP-diacylglycerol---serine O-phosphatidyltransferase: pssA (DNR44_013250).
- Phosphatidylserine <=> Phosphatidylethanolamine. Phosphatidylserine <=> Phosphatidylethanolamine + CO2 (R02055, EC 4.1.1.65). Catalysed by phosphatidylserine decarboxylase: DNR44_013245.
- Phosphatidate <=> CDP-diacylglycerol. CTP + Phosphatidate <=> Diphosphate + CDP-diacylglycerol (R01799, EC 2.7.7.41). Catalysed by phosphatidate cytidylyltransferase: DNR44_010560.
- Phosphatidate <=> 1-Acyl-sn-glycerol 3-phosphate. Phosphatidate + CoA <=> 1-Acyl-sn-glycerol 3-phosphate + Acyl-CoA (R02241, EC 2.3.1.51). Catalysed by 1-acyl-sn-glycerol-3-phosphate acyltransferase: DNR44_011045, DNR44_011475.
- 1,2-Diacyl-sn-glycerol <=> Phosphatidate. ATP + 1,2-Diacyl-sn-glycerol <=> ADP + Phosphatidate (R02240, EC 2.7.1.107). Catalysed by diacylglycerol kinase (ATP): DNR44_000910, DNR44_014385, DNR44_015950.
- ADP <=> ATP. ATP + NDP <=> ADP + Nucleoside triphosphate (R00331, EC 2.7.4.6). Catalysed by nucleoside-diphosphate kinase: DNR44_011110.
- L-Ornithine <=> L-Glutamate 5-semialdehyde. L-Ornithine + 2-Oxoglutarate <=> L-Glutamate 5-semialdehyde + L-Glutamate (R00667, EC 2.6.1.13). Catalysed by ornithine--oxo-acid transaminase: DNR44_014705.
- L-Glutamate 5-semialdehyde <=> L-Glutamyl 5-phosphate. L-Glutamate 5-semialdehyde + Orthophosphate + NADP+ <=> L-Glutamyl 5-phosphate + NADPH + H+ (R03313, EC 1.2.1.41). Catalysed by glutamate-5-semialdehyde dehydrogenase: DNR44_004020.
- S-Adenosylmethioninamine + Putrescine <=> Spermidine. S-Adenosylmethioninamine + Putrescine <=> 5'-Methylthioadenosine + Spermidine (R01920, EC 2.5.1.16). Catalysed by spermidine synthase: speE (DNR44_007455).
- sn-Glycerol 3-phosphate <=> Glycerone phosphate. sn-Glycerol 3-phosphate + NAD+ <=> Glycerone phosphate + NADH + H+ (R00842, EC 1.1.1.94). Catalysed by glycerol-3-phosphate dehydrogenase (NAD(P)+): DNR44_011065.
- sn-Glycerol 3-phosphate <=> Glycerone phosphate. sn-Glycerol 3-phosphate + NADP+ <=> Glycerone phosphate + NADPH + H+ (R00844, EC 1.1.1.94). Catalysed by glycerol-3-phosphate dehydrogenase (NAD(P)+): DNR44_011065.
- sn-Glycerol 3-phosphate <=> Glycerone phosphate. sn-Glycerol 3-phosphate + FAD <=> Glycerone phosphate + FADH2 (R00848, EC 1.1.5.3). Catalysed by glycerol-3-phosphate dehydrogenase: DNR44_005830, DNR44_010760.
- sn-Glycerol 3-phosphate <=> 1-Acyl-sn-glycerol 3-phosphate. Acyl phosphate + sn-Glycerol 3-phosphate <=> 1-Acyl-sn-glycerol 3-phosphate + Orthophosphate (R12241, EC 2.3.1.275). Catalysed by acyl phosphate:glycerol-3-phosphate acyltransferase: DNR44_007060, DNR44_007255, plsY (DNR44_012510).
- D-Ribulose 5-phosphate <=> D-Xylulose 5-phosphate (R01529, EC 5.1.3.1). Catalysed by ribulose-phosphate 3-epimerase: DNR44_010360.
- 2-Polyprenyl-6-methoxy-1,4-benzoquinone <=> 2-Polyprenyl-3-methyl-6-methoxy-1,4-benzoquinone. 2-Polyprenyl-6-methoxy-1,4-benzoquinone + S-Adenosyl-L-methionine <=> 2-Polyprenyl-3-methyl-6-methoxy-1,4-benzoquinone + S-Adenosyl-L-homocysteine (R08774). Catalysed by demethylmenaquinone methyltransferase / 2-methoxy-6-polyprenyl-1,4-benzoquinol methylase: DNR44_011100.
- D-Fructose 6-phosphate <=> D-Fructose 1,6-bisphosphate. ATP + D-Fructose 6-phosphate <=> ADP + D-Fructose 1,6-bisphosphate (R00756, EC 2.7.1.11). Catalysed by 6-phosphofructokinase 1: pfkA (DNR44_014110).
- D-Fructose 1,6-bisphosphate <=> Glycerone phosphate + D-Glyceraldehyde 3-phosphate (R01068, EC 4.1.2.13). Catalysed by fructose-bisphosphate aldolase, class I: DNR44_016485; fructose-bisphosphate aldolase, class II: DNR44_007595.
- D-Glyceraldehyde 3-phosphate <=> Glycerone phosphate (R01015, EC 5.3.1.1). Catalysed by triosephosphate isomerase (TIM): DNR44_015080.
- D-Glyceraldehyde 3-phosphate <=> 3-Phospho-D-glyceroyl phosphate. D-Glyceraldehyde 3-phosphate + Orthophosphate + NAD+ <=> 3-Phospho-D-glyceroyl phosphate + NADH + H+ (R01061, EC 1.2.1.12, 1.2.1.59). Catalysed by glyceraldehyde 3-phosphate dehydrogenase (phosphorylating): gap (DNR44_015090); glyceraldehyde-3-phosphate dehydrogenase (NAD(P)+) (phosphorylating): DNR44_014040.
- D-Glyceraldehyde 3-phosphate <=> 3-Phospho-D-glyceroyl phosphate. D-Glyceraldehyde 3-phosphate + Orthophosphate + NADP+ <=> 3-Phospho-D-glyceroyl phosphate + NADPH + H+ (R01063, EC 1.2.1.59). Catalysed by glyceraldehyde-3-phosphate dehydrogenase (NAD(P)+) (phosphorylating): DNR44_014040.
- D-Glyceraldehyde 3-phosphate + D-Fructose 6-phosphate <=> D-Erythrose 4-phosphate + D-Xylulose 5-phosphate. D-Fructose 6-phosphate + D-Glyceraldehyde 3-phosphate <=> D-Erythrose 4-phosphate + D-Xylulose 5-phosphate (R01067, EC 2.2.1.1). Catalysed by transketolase: tkt (DNR44_010855).
- D-Glyceraldehyde 3-phosphate + Sedoheptulose 7-phosphate <=> D-Xylulose 5-phosphate + D-Ribose 5-phosphate. Sedoheptulose 7-phosphate + D-Glyceraldehyde 3-phosphate <=> D-Ribose 5-phosphate + D-Xylulose 5-phosphate (R01641, EC 2.2.1.1). Catalysed by transketolase: tkt.
- D-Ribose 5-phosphate <=> 5-Phospho-alpha-D-ribose 1-diphosphate. ATP + D-Ribose 5-phosphate <=> AMP + 5-Phospho-alpha-D-ribose 1-diphosphate (R01049, EC 2.7.6.1). Catalysed by ribose-phosphate pyrophosphokinase: DNR44_003415, prs (DNR44_008375).
- D-Ribose 5-phosphate <=> D-Ribulose 5-phosphate (R01056, EC 5.3.1.6). Catalysed by ribose 5-phosphate isomerase A: rpiA (DNR44_005425); ribose 5-phosphate isomerase B: rpiB (DNR44_007650).
- D-Glyceraldehyde 3-phosphate + Sedoheptulose 7-phosphate <=> D-Erythrose 4-phosphate + D-Fructose 6-phosphate. Sedoheptulose 7-phosphate + D-Glyceraldehyde 3-phosphate <=> D-Erythrose 4-phosphate + D-Fructose 6-phosphate (R08575, EC 2.2.1.2). Catalysed by transaldolase: fsa (DNR44_007600).
- D-Fructose 6-phosphate <=> D-Fructose 1,6-bisphosphate. D-Fructose 1,6-bisphosphate + H2O <=> D-Fructose 6-phosphate + Orthophosphate (R00762, EC 3.1.3.11). Catalysed by fructose-1,6-bisphosphatase II: glpX (DNR44_007610); fructose-1,6-bisphosphatase III: DNR44_004570.
- L-2-Aminoadipate <=> 2-Oxoadipate. L-2-Aminoadipate + 2-Oxoglutarate <=> 2-Oxoadipate + L-Glutamate (R01939, EC 2.6.1.39). Catalysed by 2-aminoadipate transaminase: DNR44_010255.
- 2-Oxoadipate <=> Glutaryl-CoA. 2-Oxoadipate + CoA + NAD+ <=> Glutaryl-CoA + CO2 + NADH + H+ (R01933, EC 1.2.1.-). Catalysed by dihydrolipoyl dehydrogenase: lpdA; 2-oxoglutarate dehydrogenase E2 component (dihydrolipoamide succinyltransferase): odhB.
- Indole <=> L-Tryptophan. L-Serine + Indole <=> L-Tryptophan + H2O (R00674, EC 4.2.1.20). Catalysed by tryptophan synthase alpha chain: DNR44_001065; tryptophan synthase beta chain: trpB.
- S-Adenosyl-L-methionine <=> S-Adenosylmethioninamine. S-Adenosyl-L-methionine + H+ <=> S-Adenosylmethioninamine + CO2 (R00178, EC 4.1.1.50). Catalysed by S-adenosylmethionine decarboxylase: DNR44_014035.
- 2,3,4,5-Tetrahydrodipicolinate <=> N-Acetyl-L-2-amino-6-oxopimelate. 2,3,4,5-Tetrahydrodipicolinate + Acetyl-CoA + H2O <=> N-Acetyl-L-2-amino-6-oxopimelate + CoA (R04364, EC 2.3.1.89). Catalysed by tetrahydrodipicolinate N-acetyltransferase: dapD (DNR44_009415).
- L-Arginine <=> Urea + L-Ornithine. L-Arginine + H2O <=> L-Ornithine + Urea (R00551, EC 3.5.3.1). Catalysed by arginase: rocF (DNR44_002755).
- L-Arginine <=> Agmatine. L-Arginine <=> Agmatine + CO2 (R00566, EC 4.1.1.19). Catalysed by arginine decarboxylase: DNR44_009555.
- Agmatine <=> Putrescine. Agmatine + H2O <=> Putrescine + Urea (R01157, EC 3.5.3.11). Catalysed by agmatinase: speB (DNR44_007460).
- Propanoyl-CoA <=> (S)-Methylmalonyl-CoA. ATP + Propanoyl-CoA + HCO3- <=> ADP + Orthophosphate + (S)-Methylmalonyl-CoA (R01859, EC 6.4.1.3). Catalysed by propionyl-CoA carboxylase beta subunit: DNR44_012665.
- Prephenate <=> 3-(4-Hydroxyphenyl)pyruvate. Prephenate + NAD+ <=> 3-(4-Hydroxyphenyl)pyruvate + CO2 + NADH + H+ (R01728, EC 1.3.1.12). Catalysed by prephenate dehydrogenase: DNR44_011130.
- Isocitrate <=> Oxalosuccinate. Isocitrate + NADP+ <=> Oxalosuccinate + NADPH + H+ (R01899, EC 1.1.1.42). Catalysed by isocitrate dehydrogenase: DNR44_014090.
- Oxalosuccinate <=> 2-Oxoglutarate. Oxalosuccinate <=> 2-Oxoglutarate + CO2 (R00268, EC 1.1.1.42). Catalysed by isocitrate dehydrogenase: DNR44_014090.
- (S)-Malate <=> Oxaloacetate. (S)-Malate + Quinone <=> Oxaloacetate + Hydroquinone (R00361, EC 1.1.5.4). Catalysed by malate dehydrogenase (quinone): DNR44_003920.
- (S)-Malate <=> Fumarate. (S)-Malate <=> Fumarate + H2O (R01082, EC 4.2.1.2). Catalysed by fumarate hydratase, class II: fumC (DNR44_001360).
- D-Glucose 1-phosphate <=> alpha-D-Glucose 6-phosphate (R00959, EC 5.4.2.2). Catalysed by phosphoglucomutase: DNR44_015520.
- alpha-D-Glucose 6-phosphate <=> beta-D-Glucose 6-phosphate (R02739, EC 5.3.1.9). Catalysed by glucose-6-phosphate isomerase: DNR44_016145.
- D-Glucono-1,5-lactone 6-phosphate <=> 6-Phospho-D-gluconate. D-Glucono-1,5-lactone 6-phosphate + H2O <=> 6-Phospho-D-gluconate (R02035, EC 3.1.1.31). Catalysed by 6-phosphogluconolactonase: DNR44_001925.
- 6-Phospho-D-gluconate <=> D-Ribulose 5-phosphate. 6-Phospho-D-gluconate + NADP+ <=> D-Ribulose 5-phosphate + CO2 + NADPH + H+ (R01528, EC 1.1.1.44). Catalysed by 6-phosphogluconate dehydrogenase: gnd (DNR44_004200), gnd (DNR44_005380).
- 6-Phospho-D-gluconate <=> D-Ribulose 5-phosphate. 6-Phospho-D-gluconate + NAD+ <=> D-Ribulose 5-phosphate + CO2 + NADH + H+ (R10221, EC 1.1.1.343). Catalysed by 6-phosphogluconate dehydrogenase: gnd.
- alpha-D-Glucose 6-phosphate <=> beta-D-Fructose 6-phosphate (R02740, EC 5.3.1.9). Catalysed by glucose-6-phosphate isomerase: DNR44_016145.
- alpha-D-Glucose 6-phosphate <=> D-Fructose 6-phosphate (R13199, EC 5.3.1.9). Catalysed by glucose-6-phosphate isomerase: DNR44_016145.
- D-Glucose 1-phosphate <=> D-Glucose 6-phosphate (R08639, EC 5.4.2.2). Catalysed by phosphoglucomutase: DNR44_015520.
- D-Glucose 6-phosphate <=> D-Glucose. ATP + D-Glucose <=> ADP + D-Glucose 6-phosphate (R00299, EC 2.7.1.2). Catalysed by glucokinase: DNR44_016180.
- D-Gluconic acid <=> 6-Phospho-D-gluconate. ATP + D-Gluconic acid <=> ADP + 6-Phospho-D-gluconate (R01737, EC 2.7.1.12). Catalysed by gluconokinase: gntK (DNR44_004205).
- D-Glucose 6-phosphate <=> D-Fructose 6-phosphate (R00771, EC 5.3.1.9). Catalysed by glucose-6-phosphate isomerase: DNR44_016145.
- 1D-myo-Inositol 3-phosphate <=> myo-Inositol. 1D-myo-Inositol 3-phosphate + H2O <=> myo-Inositol + Orthophosphate (R01187, EC 3.1.3.25). Catalysed by myo-inositol-1(or 4)-monophosphatase: DNR44_009580.
- Starch <=> Maltose + Dextrin. Starch <=> Dextrin + Maltose (R02112, EC 3.2.1.133). Catalysed by cyclomaltodextrinase / maltogenic alpha-amylase / neopullulanase: DNR44_009035.
- Maltodextrin <=> Maltose. Maltodextrin + H2O <=> Maltose (R11262, EC 3.2.1.133). Catalysed by cyclomaltodextrinase / maltogenic alpha-amylase / neopullulanase: DNR44_009035.
- alpha,alpha-Trehalose <=> D-Glucose. alpha,alpha-Trehalose + Orthophosphate <=> D-Glucose + beta-D-Glucose 1-phosphate (R02727, EC 2.4.1.64). Catalysed by alpha,alpha-trehalose phosphorylase: DNR44_000375.
- L-Homoserine <=> O-Succinyl-L-homoserine. Succinyl-CoA + L-Homoserine <=> CoA + O-Succinyl-L-homoserine (R01777, EC 2.3.1.46). Catalysed by homoserine O-acetyltransferase/O-succinyltransferase: DNR44_007070, DNR44_017340.
- O-Succinyl-L-homoserine <=> Succinate + L-Cystathionine. O-Succinyl-L-homoserine + L-Cysteine <=> L-Cystathionine + Succinate (R03260, EC 2.5.1.48). Catalysed by cystathionine gamma-synthase: DNR44_008980, DNR44_017150.
- Succinate <=> Succinyl-CoA. ATP + Succinate + CoA <=> ADP + Orthophosphate + Succinyl-CoA (R00405, EC 6.2.1.5). Catalysed by succinyl-CoA synthetase alpha subunit: sucD (DNR44_010495); succinyl-CoA synthetase beta subunit: sucC (DNR44_010490).
- Succinate <=> Fumarate. Quinone + Succinate <=> Hydroquinone + Fumarate (R02164, EC 1.3.5.1). Catalysed by succinate dehydrogenase flavoprotein subunit: sdhA (DNR44_013835); succinate dehydrogenase iron-sulfur subunit: sdhB (DNR44_013830).
- Succinate <=> Succinyl-CoA. Succinyl-CoA + Acetate <=> Acetyl-CoA + Succinate (R10343, EC 2.8.3.18). Catalysed by succinyl-CoA:acetate CoA-transferase: DNR44_006210, DNR44_006220, DNR44_017270.
- L-Threonine <=> Glycine. L-Threonine <=> Glycine + Acetaldehyde (R00751, EC 4.1.2.48). Catalysed by threonine aldolase: DNR44_008180.
- L-Threonine <=> 2-Oxobutanoate. L-Threonine <=> 2-Oxobutanoate + Ammonia (R00996, EC 4.3.1.19). Catalysed by threonine dehydratase: DNR44_003020.
- Penicillin <=> 6-Aminopenicillanate. Penicillin + H2O <=> Carboxylate + 6-Aminopenicillanate (R02170, EC 3.5.1.11). Catalysed by penicillin G amidase: DNR44_001000.
- Penicillin <=> Penicilloic acid. Penicillin + H2O <=> Penicilloic acid (R06363, EC 3.5.2.6). Catalysed by beta-lactamase class A: DNR44_008740.
- Fe-coproporphyrin III <=> Coproporphyrin III. Fe-coproporphyrin III + 2 H+ <=> Coproporphyrin III + Fe2+ (R11329, EC 4.99.1.9). Catalysed by protoporphyrin/coproporphyrin ferrochelatase: hemH.
- Aminofructose 6-phosphate <=> Iminoerythrose 4-phosphate. Aminofructose 6-phosphate + D-Ribose 5-phosphate <=> Iminoerythrose 4-phosphate + Sedoheptulose 7-phosphate (R06590, EC 2.2.1.1). Catalysed by transketolase: tkt.
- 4,4'-Diaponeurosporene <=> 4,4'-Diaponeurosporenic acid. 4,4'-Diaponeurosporene + 3 Reduced acceptor + 3 Oxygen <=> 4,4'-Diaponeurosporenic acid + 3 Acceptor + 4 H2O (R07654). Catalysed by diapolycopene oxygenase: crtI (DNR44_006400), crtI (DNR44_016995).
- 4,4'-Diaponeurosporene <=> 4,4'-Diapolycopene. 4,4'-Diaponeurosporene + FAD <=> 4,4'-Diapolycopene + FADH2 (R09746, EC 1.3.8.2). Catalysed by 4,4'-diapophytoene desaturase: crtI.
- 4,4'-Diapolycopene <=> 4,4'-Diapolycopenedial. 4,4'-Diapolycopene + 4 Reduced acceptor + 4 Oxygen <=> 4,4'-Diapolycopenedial + 4 Acceptor + 6 H2O (R09671, EC 1.14.99.44). Catalysed by diapolycopene oxygenase: crtI.
- AMP <=> ADP. ATP + AMP <=> 2 ADP (R00127, EC 2.7.4.3). Catalysed by adenylate kinase: DNR44_002900.
- IMP <=> 1-(5'-Phosphoribosyl)-5-formamido-4-imidazolecarboxamide. IMP + H2O <=> 1-(5'-Phosphoribosyl)-5-formamido-4-imidazolecarboxamide (R01127, EC 3.5.4.10). Catalysed by phosphoribosylaminoimidazolecarboxamide formyltransferase / IMP cyclohydrolase: purH (DNR44_016015).
- IMP <=> Xanthosine 5'-phosphate. IMP + NAD+ + H2O <=> Xanthosine 5'-phosphate + NADH + H+ (R01130, EC 1.1.1.205). Catalysed by IMP dehydrogenase: guaB (DNR44_003610).
- Xanthosine 5'-phosphate <=> Xanthine. Xanthosine 5'-phosphate + Diphosphate <=> Xanthine + 5-Phospho-alpha-D-ribose 1-diphosphate (R02142, EC 2.4.2.22, 2.4.2.8). Catalysed by hypoxanthine phosphoribosyltransferase: hpt (DNR44_003345); xanthine phosphoribosyltransferase: DNR44_001960.
- Xanthosine 5'-phosphate <=> Xanthosine. Xanthosine 5'-phosphate + H2O <=> Xanthosine + Orthophosphate (R02719, EC 3.1.3.5). Catalysed by 5'-nucleotidase: DNR44_014905.
- Xanthosine <=> Xanthine. Xanthosine + Orthophosphate <=> Xanthine + alpha-D-Ribose 1-phosphate (R02297, EC 2.4.2.1). Catalysed by purine-nucleoside phosphorylase: deoD (DNR44_011510).
- L-Asparagine <=> L-Aspartate. L-Asparagine + H2O <=> L-Aspartate + Ammonia (R00485, EC 3.5.1.1). Catalysed by L-asparaginase: DNR44_011030.
- L-Asparagine <=> L-Aspartate. ATP + L-Aspartate + L-Glutamine + H2O <=> AMP + Diphosphate + L-Asparagine + L-Glutamate (R00578, EC 6.3.5.4). Catalysed by asparagine synthase (glutamine-hydrolysing): asnB (DNR44_011945).
- Ethanol <=> Acetaldehyde. Ethanol + NAD+ <=> Acetaldehyde + NADH + H+ (R00754, EC 1.1.1.1). Catalysed by S-(hydroxymethyl)glutathione dehydrogenase / alcohol dehydrogenase: DNR44_007190.
- 5-Phosphoribosylamine <=> 5-Phospho-alpha-D-ribose 1-diphosphate. 5-Phosphoribosylamine + Diphosphate + L-Glutamate <=> L-Glutamine + 5-Phospho-alpha-D-ribose 1-diphosphate + H2O (R01072, EC 2.4.2.14). Catalysed by amidophosphoribosyltransferase: DNR44_016030.
- L-Leucine <=> 4-Methyl-2-oxopentanoate. L-Leucine + H2O + NAD+ <=> 4-Methyl-2-oxopentanoate + Ammonia + NADH + H+ (R01088, EC 1.4.1.9). Catalysed by leucine dehydrogenase: DNR44_012730.
- L-Leucine <=> 4-Methyl-2-oxopentanoate. L-Leucine + 2-Oxoglutarate <=> 4-Methyl-2-oxopentanoate + L-Glutamate (R01090, EC 2.6.1.42). Catalysed by branched-chain amino acid aminotransferase: ilvE.
- Butanoyl-CoA <=> Crotonoyl-CoA. Butanoyl-CoA + FAD <=> FADH2 + Crotonoyl-CoA (R01175, EC 1.3.8.1, 1.3.8.7). Catalysed by butyryl-CoA dehydrogenase: DNR44_007560; acyl-CoA dehydrogenase: DNR44_001085, DNR44_015500.
- alpha-D-Glucose <=> beta-D-Glucose (R01602, EC 5.1.3.3). Catalysed by aldose 1-epimerase: DNR44_000270.
- beta-D-Glucose <=> beta-D-Glucose 6-phosphate. ATP + beta-D-Glucose <=> ADP + beta-D-Glucose 6-phosphate (R01600, EC 2.7.1.2). Catalysed by glucokinase: DNR44_016180.
- Apo-[acyl-carrier protein] <=> Acyl-carrier protein. CoA + Apo-[acyl-carrier protein] <=> Adenosine 3',5'-bisphosphate + Acyl-carrier protein (R01625, EC 2.7.8.7). Catalysed by holo-[acyl-carrier protein] synthase: acpS (DNR44_000780).
- alpha-D-Glucose <=> alpha-D-Glucose 6-phosphate. ATP + alpha-D-Glucose <=> ADP + alpha-D-Glucose 6-phosphate (R01786, EC 2.7.1.2). Catalysed by glucokinase: DNR44_016180.
- (S)-3-Hydroxybutanoyl-CoA <=> Acetoacetyl-CoA. (S)-3-Hydroxybutanoyl-CoA + NAD+ <=> Acetoacetyl-CoA + NADH + H+ (R01975, EC 1.1.1.35). Catalysed by 3-hydroxyacyl-CoA dehydrogenase: DNR44_016460.
- (S)-2,3,4,5-Tetrahydropyridine-2-carboxylate <=> L-2-Aminoadipate 6-semialdehyde. (S)-2,3,4,5-Tetrahydropyridine-2-carboxylate + H2O <=> L-2-Aminoadipate 6-semialdehyde (R02317, EC 1.4.1.18). Catalysed by lysine 6-dehydrogenase: DNR44_007165.
- N6-Acetyl-LL-2,6-diaminoheptanedioate <=> LL-2,6-Diaminoheptanedioate. N6-Acetyl-LL-2,6-diaminoheptanedioate + H2O <=> Acetate + LL-2,6-Diaminoheptanedioate (R02733, EC 3.5.1.47). Catalysed by N-acetyldiaminopimelate deacetylase: DNR44_009420.
- (R,R)-Butane-2,3-diol <=> (R)-Acetoin. (R,R)-Butane-2,3-diol + NAD+ <=> (R)-Acetoin + NADH + H+ (R02946, EC 1.1.1.4). Catalysed by meso-butanediol dehydrogenase / (S,S)-butanediol dehydrogenase / diacetyl reductase: DNR44_003865.
- (S)-3-Hydroxybutanoyl-CoA <=> Crotonoyl-CoA. (S)-3-Hydroxybutanoyl-CoA <=> Crotonoyl-CoA + H2O (R03026, EC 4.2.1.150). Catalysed by short-chain-enoyl-CoA hydratase: DNR44_015260.
- (S)-2-Methylbutanoyl-CoA <=> 2-Methylbut-2-enoyl-CoA. (S)-2-Methylbutanoyl-CoA + Acceptor <=> 2-Methylbut-2-enoyl-CoA + Reduced acceptor (R03172, EC 1.3.8.1, 1.3.8.7). Catalysed by butyryl-CoA dehydrogenase: DNR44_007560; acyl-CoA dehydrogenase: DNR44_001085, DNR44_015500.
- Links (S)-2-Methylbutanoyl-CoA and CoA. (S)-2-Methylbutanoyl-CoA + Enzyme N6-(dihydrolipoyl)lysine <=> CoA + [Dihydrolipoyllysine-residue (2-methylpropanoyl)transferase] S-(2-methylbutanoyl)dihydrolipoyllysine (R03174, EC 2.3.1.168). Catalysed by 2-oxoisovalerate dehydrogenase E2 component (dihydrolipoyl transacylase): DNR44_012705.
- (S,S)-Butane-2,3-diol <=> (S)-Acetoin. (S,S)-Butane-2,3-diol + NAD+ <=> (S)-Acetoin + NADH + H+ (R03707, EC 1.1.1.76). Catalysed by meso-butanediol dehydrogenase / (S,S)-butanediol dehydrogenase / diacetyl reductase: DNR44_003865.
- 5-Phosphoribosylamine <=> 5'-Phosphoribosylglycinamide. ATP + 5-Phosphoribosylamine + Glycine <=> ADP + Orthophosphate + 5'-Phosphoribosylglycinamide (R04144, EC 6.3.4.13). Catalysed by phosphoribosylamine---glycine ligase: purD (DNR44_016010).
- 5'-Phosphoribosylglycinamide <=> 5'-Phosphoribosyl-N-formylglycinamide. 10-Formyltetrahydrofolate + 5'-Phosphoribosylglycinamide <=> Tetrahydrofolate + 5'-Phosphoribosyl-N-formylglycinamide (R04325, EC 2.1.2.2). Catalysed by phosphoribosylglycinamide formyltransferase 1: purN (DNR44_016020).
- 5'-Phosphoribosyl-N-formylglycinamide <=> 2-(Formamido)-N1-(5'-phosphoribosyl)acetamidine. ATP + 5'-Phosphoribosyl-N-formylglycinamide + L-Glutamine + H2O <=> ADP + Orthophosphate + 2-(Formamido)-N1-(5'-phosphoribosyl)acetamidine + L-Glutamate (R04463, EC 6.3.5.3). Catalysed by phosphoribosylformylglycinamidine synthase subunit PurS: purS (DNR44_016045); phosphoribosylformylglycinamidine synthase subunit PurQ / glutaminase: purQ; phosphoribosylformylglycinamidine synthase subunit PurL: purL (DNR44_016035).
- 2-(Formamido)-N1-(5'-phosphoribosyl)acetamidine <=> Aminoimidazole ribotide. ATP + 2-(Formamido)-N1-(5'-phosphoribosyl)acetamidine <=> ADP + Orthophosphate + Aminoimidazole ribotide (R04208, EC 6.3.3.1). Catalysed by phosphoribosylformylglycinamidine cyclo-ligase: DNR44_016025.
- Aminoimidazole ribotide <=> 5-Carboxyamino-1-(5-phospho-D-ribosyl)imidazole. ATP + Aminoimidazole ribotide + HCO3- <=> ADP + Orthophosphate + 5-Carboxyamino-1-(5-phospho-D-ribosyl)imidazole (R07404, EC 6.3.4.18). Catalysed by 5-(carboxyamino)imidazole ribonucleotide synthase: purK (DNR44_016060).
- 5-Carboxyamino-1-(5-phospho-D-ribosyl)imidazole <=> 1-(5-Phospho-D-ribosyl)-5-amino-4-imidazolecarboxylate (R07405, EC 5.4.99.18). Catalysed by 5-(carboxyamino)imidazole ribonucleotide mutase: purE (DNR44_016065).
- 1-(5-Phospho-D-ribosyl)-5-amino-4-imidazolecarboxylate <=> 1-(5'-Phosphoribosyl)-5-amino-4-(N-succinocarboxamide)-imidazole. ATP + 1-(5-Phospho-D-ribosyl)-5-amino-4-imidazolecarboxylate + L-Aspartate <=> ADP + Orthophosphate + 1-(5'-Phosphoribosyl)-5-amino-4-(N-succinocarboxamide)-imidazole (R04591, EC 6.3.2.6). Catalysed by phosphoribosylaminoimidazole-succinocarboxamide synthase: DNR44_016050.
- 1-(5'-Phosphoribosyl)-5-amino-4-(N-succinocarboxamide)-imidazole <=> 1-(5'-Phosphoribosyl)-5-amino-4-imidazolecarboxamide. 1-(5'-Phosphoribosyl)-5-amino-4-(N-succinocarboxamide)-imidazole <=> Fumarate + 1-(5'-Phosphoribosyl)-5-amino-4-imidazolecarboxamide (R04559, EC 4.3.2.2). Catalysed by adenylosuccinate lyase: purB (DNR44_016055).
- 1-(5'-Phosphoribosyl)-5-amino-4-imidazolecarboxamide <=> 1-(5'-Phosphoribosyl)-5-formamido-4-imidazolecarboxamide. 10-Formyltetrahydrofolate + 1-(5'-Phosphoribosyl)-5-amino-4-imidazolecarboxamide <=> Tetrahydrofolate + 1-(5'-Phosphoribosyl)-5-formamido-4-imidazolecarboxamide (R04560, EC 2.1.2.3). Catalysed by phosphoribosylaminoimidazolecarboxamide formyltransferase / IMP cyclohydrolase: purH.
- (2S,3S)-3-Hydroxy-2-methylbutanoyl-CoA <=> 2-Methylacetoacetyl-CoA. (2S,3S)-3-Hydroxy-2-methylbutanoyl-CoA + NAD+ <=> 2-Methylacetoacetyl-CoA + NADH + H+ (R04203, EC 1.1.1.35). Catalysed by 3-hydroxyacyl-CoA dehydrogenase: DNR44_016460.
- N6-Acetyl-LL-2,6-diaminoheptanedioate <=> N-Acetyl-L-2-amino-6-oxopimelate. N6-Acetyl-LL-2,6-diaminoheptanedioate + 2-Oxoglutarate <=> N-Acetyl-L-2-amino-6-oxopimelate + L-Glutamate (R04467, EC 2.6.1.-). Catalysed by aminotransferase: DNR44_007820.
- 2-Octaprenyl-6-methoxy-1,4-benzoquinone <=> 2-Octaprenyl-3-methyl-6-methoxy-1,4-benzoquinone. 2-Octaprenyl-6-methoxy-1,4-benzoquinone + S-Adenosyl-L-methionine <=> 2-Octaprenyl-3-methyl-6-methoxy-1,4-benzoquinone + S-Adenosyl-L-homocysteine (R04990). Catalysed by demethylmenaquinone methyltransferase / 2-methoxy-6-polyprenyl-1,4-benzoquinol methylase: DNR44_011100.
- meso-2,3-Butanediol <=> (R)-Acetoin. meso-2,3-Butanediol + NAD+ <=> (R)-Acetoin + NADH + H+ (R10505, EC 1.1.1.-). Catalysed by meso-butanediol dehydrogenase / (S,S)-butanediol dehydrogenase / diacetyl reductase: DNR44_003865.
- UDP-glucose <=> D-Glucose 1-phosphate. UTP + D-Glucose 1-phosphate <=> Diphosphate + UDP-glucose (R00289, EC 2.7.7.9). Catalysed by UTP--glucose-1-phosphate uridylyltransferase: galU (DNR44_007970), galU (DNR44_008265), galU (DNR44_008570).
- Sucrose 6'-phosphate <=> Sucrose. Sucrose 6'-phosphate + H2O <=> Sucrose + Orthophosphate (R00805, EC 3.1.3.24). Catalysed by sucrose-6-phosphatase: DNR44_000870.
- Sucrose <=> D-Fructose. Sucrose + H2O <=> D-Fructose + D-Glucose (R00801, EC 3.2.1.20). Catalysed by alpha-glucosidase: DNR44_016135, DNR44_016150.
- (S)-3-Methyl-2-oxopentanoic acid + Enzyme N6-(lipoyl)lysine <=> [Dihydrolipoyllysine-residue (2-methylpropanoyl)transferase] S-(2-methylbutanoyl)dihydrolipoyllysine + CO2 (R04225, EC 1.2.4.4). Catalysed by 2-oxoisovalerate dehydrogenase E1 component subunit alpha: DNR44_012715; 2-oxoisovalerate dehydrogenase E1 component subunit beta: DNR44_012710.
- Enzyme N6-(dihydrolipoyl)lysine + NAD+ <=> Enzyme N6-(lipoyl)lysine + NADH + H+ (R07618, EC 1.8.1.4). Catalysed by dihydrolipoyl dehydrogenase: lpdA.

Other genes on the map
- DNR44_006850: nitric oxide synthase [K00491; EC 1.14.14.47]
- plsX (DNR44_010405): phosphate acyltransferase PlsX [K03621; EC 2.3.1.274]

Modules complete in this genome
- Valine/isoleucine biosynthesis, pyruvate => valine / 2-oxobutanoate => isoleucine (M00019)
- Cysteine biosynthesis, serine => cysteine (M00021)
- Shikimate pathway, phosphoenolpyruvate + erythrose-4P => chorismate (M00022)
- Tryptophan biosynthesis, chorismate => tryptophan (M00023)
- Riboflavin biosynthesis, plants and bacteria, GTP => riboflavin/FMN/FAD (M00125)
- C10-C20 isoprenoid biosynthesis, bacteria (M00364)
- Histidine biosynthesis, PRPP => histidine (M00026)
- Glyoxylate cycle (M00012)
- Menaquinone biosynthesis, chorismate (+ polyprenyl-PP) => menaquinol (M00116)
- Pantothenate biosynthesis, valine/L-aspartate => pantothenate (M00119)
- Threonine biosynthesis, aspartate => homoserine => threonine (M00018)
- C5 isoprenoid biosynthesis, non-mevalonate pathway (M00096)
- Leucine biosynthesis, 2-oxoisovalerate => 2-oxoisocaproate (M00432)
- dTDP-L-Rha biosynthesis, Glc-1P => dTDP-L-Rha (M00793)
